AGORA2 Anaerostipes hadrus DSM 3319, a genome-scale metabolic model of Anaerostipes hadrus DSM 3319: subsystems with one or two reactions

Methane metabolism
- D-arabino-6-Phospho-hex-3-ulose ⇌ D-Fructose 6-phosphate in the cytosol. 6-phospho-3-hexuloisomerase (EC 5.3.1.27), encoded by g.32259.CDS.1270 or g.32259.CDS.131 or g.32259.CDS.1090.

Glutathione metabolism
- L-cysteinylglycine + H2O → L-cysteine + Glycine in the cytosol. Alanyl Aminopeptidase (Cys-Gly) (EC 3.4.11.1, 3.4.11.2, 3.4.11.23, 3.4.13.-, 3.4.13.18), encoded by g.32259.CDS.1554 or (g.32259.CDS.161 or g.32259.CDS.1336).
- L-cysteinylglycine + L-glutamate → Reduced glutathione + H2O in the cytosol. Gamma-glutamyltransferase (EC 2.3.2.2), no gene assigned.

Benzoate degradation
- 2-Carboxy-2,5-dihydro-5-oxofuran-2-acetate + H+ → 5-Oxo-4,5-dihydrofuran-2-acetate + CO2 in the cytosol. 4-carboxymuconolactone decarboxylase (EC 4.1.1.44), encoded by g.32259.CDS.2611.

Nucleotide sugar metabolism
- dTTP + D-Glucose 1-phosphate + H+ → dTDP-glucose(2-) + Diphosphate in the cytosol. Glucose-1-Phosphate Thymidylyltransferase (EC 2.7.7.24), encoded by g.32259.CDS.1221.
- dTDP-glucose(2-) → dTDP-4-dehydro-6-deoxy-alpha-D-glucose(2-) + H2O in the cytosol. DTDPglucose 4, 6-Dehydratase (EC 4.2.1.46), encoded by g.32259.CDS.1334.

Heparan sulfate degradation
- H2O + Lactulose → D-Fructose + D-Galactose in the cytosol. B-galactosidase (Lactulose), encoded by 649757.3.2143_14.peg or 649757.3.2144_13.peg.

tRNA Charging
- L-Glutamyl-tRNA(Glu) + H+ + NADPH → L-Glutamate 1-semialdehyde + NADP+ + tRNA (Glu) in the cytosol. glutamyl-tRNA reductase (EC 1.2.1.70), encoded by g.32259.CDS.350.
- ATP + L-glutamate + tRNA (Glu) → AMP + L-Glutamyl-tRNA(Glu) + Diphosphate in the cytosol. Glutamyl-tRNA synthetase (EC 6.1.1.17), encoded by g.32259.CDS.2341.

Tetrahydrobiopterin metabolism
- GTP + H2O → 7,8-dihydroneopterin 3-triphosphate(4-) + Formate + H+ in the cytosol. GTP Cyclohydrolase I (EC 3.5.4.16), encoded by 649757.3.2703_1.peg.

Nucleotide salvage pathway
- Guanine + 5-Phospho-alpha-D-ribose 1-diphosphate → GMP + Diphosphate in the cytosol. Guanine Phosphoribosyltransferase (EC 2.4.2.22, 2.4.2.7, 2.4.2.8), encoded by g.32259.CDS.1555.
- Hypoxanthine + 5-Phospho-alpha-D-ribose 1-diphosphate → IMP + Diphosphate in the cytosol. Hypoxanthine Phosphoribosyltransferase (Hypoxanthine) (EC 2.4.2.8), encoded by g.32259.CDS.1555.

Miscellaneous
- CO2 + H2O ⇌ H+ + Bicarbonate in the cytosol. Carboxylic Acid Dissociation (EC 4.2.1.1), encoded by g.32259.CDS.2000.

Inositol phosphate metabolism
- myo-inositol + NAD+ → 2-Inosose + H+ + NADH in the cytosol. inositol 2 dehydrogenase (EC 1.1.1.18), encoded by g.32259.CDS.1380.

Squalene and cholesterol synthesis
- Isopentenyl diphosphate ⇌ Dimethylallyl diphosphate in the cytosol. Isopentenyl-Diphosphate D-Isomerase (EC 5.3.3.2), encoded by g.32259.CDS.1106.

Oxidative phosphorylation
- H2O + Diphosphate → H+ + 2 phosphate in the cytosol. Inorganic Diphosphatase (EC 3.6.1.1), encoded by g.32259.CDS.2576.

Plant polysaccharide degradation
- H2O + Raffinose → D-Fructose + Melibiose in the cytosol. raffinose hydrolyzing enzyme (EC 3.2.1.26), encoded by g.32259.CDS.1822 or g.32259.CDS.770 or g.32259.CDS.1641 or g.32259.CDS.1301.

Selenoamino acid metabolism
- ATP + H2O + Selenide → AMP + phosphate + Selenophosphate in the cytosol. Selenophosphate Synthase (EC 2.7.9.3), encoded by g.32259.CDS.613.

Lipopolysaccharide biosynthesis
- dTDP-4-dehydro-6-deoxy-L-mannose(2-) + H+ + NADPH ⇌ dTDP-L-rhamnose + NADP+ in the cytosol. dTDP-4-dehydrorhamnose reductase, reversible (EC 1.1.1.133), encoded by g.32259.CDS.1676.

ROS detoxification
- Hydrogen peroxide + Reduced thioredoxin → 2 H2O + Oxidized thioredoxin in the cytosol. hydrogen peroxide reductase (thioredoxin) (EC 1.11.1.7), encoded by g.32259.CDS.225.

Zeatin biosynthesis
- 2-[(2R,5Z)-2-Carboxy-4-methylthiazol-5(2H)-ylidene]ethyl phosphate ⇌ 4-Methyl-5-[2-(phosphonooxy)ethyl]-1,3-thiazole-2-carboxylate in the cytosol. Thiazole tautomerase (TenI), encoded by 649757.3.85_3.peg.